One subsystem of Path2Models BMID000000142554, a genome-scale metabolic model of Chroococcidiopsis thermalis PCC 7203: 8 reactions and 12 genes.
The model assigns no subsystems; reactions are grouped by the KEGG pathway of their KEGG reaction, so a group may be only a fragment of its pathway. Arrows are two-way because the pipeline did not curate directions.

reaction | equation | compartment | EC | gene rule | PMID
R07765 | H(+) + NADH(2-) + (2E)-Octadecenoyl-[acp] <-> Octadecanoyl-[acyl-carrier protein] + NAD(+) | intracellular | 1.3.1.93 | Chro_0552 | -
Acyl-[acyl-carrier-protein],hydrogen-donor:oxygen oxidoreductase | Oleoyl-[acyl-carrier protein] + 2 H2O + an oxidized electron acceptor <-> Octadecanoyl-[acyl-carrier protein] + AH2 + dioxygen | intracellular | 1.14.19.2 | Chro_2505 or Chro_2683 or Chro_4139 | -
steroyl-CoA,hydrogen-donor:oxygen oxidoreductase | 2 H(+) + 2 ferrocytochrome b5 + stearoyl-CoA(4-) + dioxygen <-> 2 ferricytochrome b5 + 2 H2O + oleoyl-CoA(4-) | intracellular | 1.14.19.1 | Chro_2505 or Chro_2683 or Chro_4139 | -
R07764 | H2O + (2E)-Octadecenoyl-[acp] <-> 3-Hydroxyoctadecanoyl-[acp] | intracellular | 4.2.1.134 | Chro_2265 | -
R07763 | H(+) + 3-Oxostearoyl-[acp] + NADPH <-> 3-Hydroxyoctadecanoyl-[acp] + NADP(+) | intracellular | 1.1.1.100 | Chro_0471 or Chro_5613 | -
R07759 | H(+) + 3-oxooctadecanoyl-CoA(4-) + NADPH <-> 3-hydroxyoctadecanoyl-CoA(4-) + NADP(+) | intracellular | 1.1.1.-, 1.1.1.211, 1.1.1.330 | Chro_0471 or Chro_5613 | -
R07762 | CO(2) + 3-Oxostearoyl-[acp] + holo-[acyl-carrier protein] <-> carboxyacetyl-[acyl-carrier protein] + palmitoyl-[acyl-carrier protein] | intracellular | 2.3.1.179, 2.3.1.199, 2.3.1.41 | Chro_1216 or Chro_1740 | -
Palmitoyl-CoA hydrolase | H2O + palmitoyl-CoA <-> H(+) + palmitate + CoA | intracellular | 3.1.2.2, 3.1.2.22 | Chro_0711 or Chro_1976 or Chro_2914 | -

Genes: Chro_0552, Chro_2265, Chro_1216, Chro_1740, Chro_0471, Chro_5613, Chro_2505, Chro_2683, Chro_4139, Chro_0711, Chro_1976, Chro_2914

Subsystem: Biosynthesis of unsaturated fatty acids